Fatty Acid Metabolism in Acidipropionibacterium jensenii DSM 20535
Subsystem of EMBL GEMs Acidipropionibacterium jensenii DSM 20535, a genome-scale metabolic model of Acidipropionibacterium jensenii DSM 20535. It holds 4 reactions and 1 gene.
The model file names no subsystems; reactions are grouped by the subsystem or pathway that their identifiers have in BiGG, VMH, KEGG or MetaCyc, so a group may be only a fragment of its pathway.

reaction | equation | compartment | EC | gene rule | PMID
FAS140: Fatty acid synthase  n C140 | Dodecanoate (n-C12:0) + 3 H+ + Malonyl-CoA + 2 Nicotinamide adenine dinucleotide phosphate - reduced → CO2 + Coenzyme A + H2O + 2 Nicotinamide adenine dinucleotide phosphate + Tetradecanoate (n-C14:0) | cytosol | 2.3.1.85 | WP_028702946.1 | -
PLIPA1E160 | H2O + Phosphatidylethanolamine (dihexadecanoyl, n-C16:0) → 2-Acyl-sn-glycero-3-phosphoethanolamine (n-C16:0) + H+ + Hexadecanoate (n-C16:0) | cytosol | 3.1.1.32 | - | -
PLIPA1E180 | H2O + Phosphatidylethanolamine (dioctadecanoyl, n-C18:0) → 2-Acyl-sn-glycero-3-phosphoethanolamine (n-C18:0) + H+ + Octadecanoate (n-C18:0) | cytosol | 3.1.1.32 | - | -
FAS200 | 3 H+ + Malonyl-CoA + 2 Nicotinamide adenine dinucleotide phosphate - reduced + Octadecanoate (n-C18:0) → CO2 + Coenzyme A + H2O + 2 Nicotinamide adenine dinucleotide phosphate + Arachidic acid | cytosol | - | - | -